Path2Models BMID000000141189: Purine metabolism
Organism: Chlamydia trachomatis serovar B (strain Jali20/OT)
48 reactions and 38 genes.
The model assigns no subsystems; reactions are grouped by the KEGG pathway of their KEGG reaction, so a group may be only a fragment of its pathway. Arrows are two-way because the pipeline did not curate directions.

1. ATP:pyruvate 2-O-phosphotransferase (MNXR4545_i), EC 2.7.1.40
   pyruvate + ATP <=> H(+) + ADP + phosphoenolpyruvate  (intracellular)
   Genes: JALI_3291 or JALI_5031 or MetaCyc_GJU4_351_MONOMER

2. GTP:pyruvate 2-O-phosphotransferase (MNXR59149_i), EC 2.7.1.40
   H(+) + pyruvate + GTP <=> H(+) + GDP(2-) + phosphoenolpyruvate  (intracellular)
   Genes: JALI_3291 or JALI_5031

3. 2'-Deoxyguanosine 5'-diphosphate:oxidized-thioredoxin 2'-oxidoreductase (MNXR55888_i), EC 1.17.4.1
   thioredoxin + GDP(2-) <=> thioredoxin disulfide + H2O + dGDP  (intracellular)
   Genes: JALI_8351 or JALI_8361 or MetaCyc_GJU4_880_MONOMER or MetaCyc_GJU4_881_MONOMER

4. ATP:dGMP phosphotransferase (MNXR55214_i), EC 2.7.4.12, 2.7.4.8
   dGDP + ADP <=> ATP + dGMP(2-)  (intracellular)
   Genes: JALI_0301

5. 2'-Deoxyguanosine 5'-monophosphate phosphohydrolase (MNXR3881_i), EC 3.1.3.2, 3.1.3.31, 3.1.3.5, 3.1.3.6, 3.6.1.11
   H2O + dGMP(2-) <=> 2'-deoxyguanosine + phosphate  (intracellular)
   Genes: JALI_2121

6. ATP:deoxyguanosine 5'-phosphotransferase (MNXR1527_i), EC 2.7.1.113, 2.7.1.74
   H(+) + dGMP(2-) + ADP <=> ATP + 2'-deoxyguanosine  (intracellular)
   Genes: JALI_2121

7. 2'-Deoxyguanosine 5'-triphosphate diphosphohydrolase (MNXR3894_i), EC 3.5.4.25, 3.6.1.-, 3.6.1.19, 3.6.1.23, 3.6.1.55, 3.6.1.56
   H2O + dGTP(3-) <=> H(+) + diphosphate(3-) + dGMP(2-)  (intracellular)
   Genes: JALI_6091

8. ATP:polynucleotide adenylyltransferase (MNXR59150_i), EC 2.7.7.19, 2.7.7.48, 2.7.7.6
   ATP + A 3'-phosphopolynucleotide <=> diphosphate(3-) + A 3'-phosphopolynucleotide  (intracellular)
   Genes: JALI_3091 or JALI_3101 or JALI_5101

9. polyribonucleotide:phosphate adenylyltransferase (MNXR59152_i), EC 2.7.7.8
   A 3'-phosphopolynucleotide + phosphate <=> A 3'-phosphopolynucleotide + ADP  (intracellular)
   Genes: JALI_8501

10. polyribonucleotide:phosphate guanylyltransferase (MNXR59154_i), EC 2.7.7.8
   A 3'-phosphopolynucleotide + phosphate <=> GDP(2-) + A 3'-phosphopolynucleotide  (intracellular)
   Genes: JALI_8501

11. GTP:RNA guanylyltransferase (DNA-directed) (MNXR59156_i), EC 2.7.7.48, 2.7.7.6
   A 3'-phosphopolynucleotide + GTP <=> diphosphate(3-) + A 3'-phosphopolynucleotide  (intracellular)
   Genes: JALI_3091 or JALI_3101 or JALI_5101

12. Deoxyadenosine 5'-triphosphate:DNA deoxynucleotidyltransferase (DNA-directed) (MNXR14582_i), EC 2.7.7.7
   diphosphate(3-) + DNA <=> dATP + DNA  (intracellular)
   Genes: JALI_0461 or JALI_0741 or JALI_1811 or JALI_2561 or JALI_3311 or JALI_4951 or JALI_5391 or JALI_5481

13. ATP:dADP phosphotransferase (MNXR55765_i), EC 2.7.4.6
   ATP + dADP <=> dATP + ADP  (intracellular)
   Genes: JALI_5031 or JALI_3291 or MetaCyc_GJU4_531_MONOMER

14. dATP:pyruvate 2-O-phosphotransferase (MNXR59224_i), EC 2.7.1.40
   pyruvate + dATP <=> H(+) + dADP + phosphoenolpyruvate  (intracellular)
   Genes: JALI_3291 or JALI_5031

15. 2'-Deoxyadenosine 5'-diphosphate:oxidized-thioredoxin 2'-oxidoreductase (MNXR55886_i), EC 1.17.4.1
   thioredoxin + ADP <=> thioredoxin disulfide + H2O + dADP  (intracellular)
   Genes: JALI_8351 or JALI_8361 or MetaCyc_GJU4_880_MONOMER or MetaCyc_GJU4_881_MONOMER

16. ATP:dAMP phosphotransferase (MNXR55198_i), EC 2.7.4.11, 2.7.4.3
   dADP + ADP <=> ATP + dAMP  (intracellular)
   Genes: JALI_1271

17. 2'-Deoxyadenosine 5'-monophosphate phosphohydrolase (MNXR3879_i), EC 3.1.3.5
   H2O + dAMP <=> 2'-deoxyadenosine + phosphate  (intracellular)
   Genes: JALI_2121

18. ATP:deoxyadenosine 5'-phosphotransferase (MNXR1405_i), EC 2.7.1.74, 2.7.1.76
   H(+) + dAMP + ADP <=> ATP + 2'-deoxyadenosine  (intracellular)
   Genes: JALI_2121

19. dGTP:pyruvate 2-O-phosphotransferase (MNXR59293_i), EC 2.7.1.40
   pyruvate + dGTP(3-) <=> H(+) + dGDP + phosphoenolpyruvate  (intracellular)
   Genes: JALI_3291 or JALI_5031

20. ATP:dGDP phosphotransferase (MNXR55762_i), EC 2.7.4.6
   H(+) + ATP + dGDP <=> dGTP(3-) + ADP  (intracellular)
   Genes: JALI_5031 or JALI_3291 or MetaCyc_GJU4_531_MONOMER

21. Deoxyguanosine 5'-triphosphate:DNA deoxynucleotidyltransferase (DNA-directed) (MNXR14583_i), EC 2.7.7.7
   diphosphate(3-) + DNA <=> dGTP(3-) + DNA  (intracellular)
   Genes: JALI_0461 or JALI_0741 or JALI_1811 or JALI_2561 or JALI_3311 or JALI_4951 or JALI_5391 or JALI_5481

22. Inosine 5'-triphosphate pyrophosphohydrolase (MNXR3904_i), EC 3.6.1.-, 3.6.1.19, 3.6.1.8
   H2O + ITP(3-) <=> H(+) + diphosphate(3-) + IMP(2-)  (intracellular)
   Genes: JALI_6091

23. Inosine 5'-monophosphate phosphohydrolase (MNXR3873_i), EC 3.1.3.1, 3.1.3.31, 3.1.3.5
   inosine + phosphate <=> IMP(2-) + H2O  (intracellular)
   Genes: JALI_2121 or MetaCyc_GJU4_229_MONOMER

24. IMP:NAD+ oxidoreductase (MNXR3100_i), EC 1.1.1.205
   H(+) + NADH(2-) + 5'-xanthylate(2-) <=> IMP(2-) + H2O + NAD(+)  (intracellular)

25. IMP:L-aspartate ligase (GDP-forming) (MNXR54990_i), EC 6.3.4.4
   H(+) + IMP(2-) + L-aspartate(1-) + GTP <=> 2 H(+) + GDP(2-) + N(6)-(1,2-dicarboxylatoethyl)-AMP(4-) + phosphate  (intracellular)

26. N6-(1,2-dicarboxyethyl)AMP AMP-lyase (fumarate-forming) (MNXR514_i), EC 4.3.2.2
   AMP + fumarate(2-) <=> N(6)-(1,2-dicarboxylatoethyl)-AMP(4-)  (intracellular)

27. ATP:GMP phosphotransferase (MNXR55568_i), EC 2.7.4.8
   H(+) + GMP(3-) + ATP <=> GDP(2-) + ADP  (intracellular)
   Genes: JALI_0301 or MetaCyc_GJU4_31_MONOMER

28. ATP:GDP phosphotransferase (MNXR55757_i), EC 2.7.4.6, 2.7.4.8
   H(+) + GTP + ADP <=> ATP + GDP(2-)  (intracellular)
   Genes: JALI_5031 or JALI_3291 or MetaCyc_GJU4_531_MONOMER

29. GTP diphosphohydrolase (diphosphate-forming) (MNXR3897_i), EC 3.5.4.25, 3.6.1.19, 3.6.1.55, 3.6.1.8, 3.6.1.9
   H2O + GTP <=> H(+) + diphosphate(3-) + GMP(3-)  (intracellular)
   Genes: JALI_6091

30. Guanosine 5'-monophosphate phosphohydrolase (MNXR3882_i), EC 3.1.3.1, 3.1.3.2, 3.1.3.25, 3.1.3.31, 3.1.3.5, 3.1.3.6, 3.6.1.11
   guanosine + phosphate <=> GMP(3-) + H2O  (intracellular)
   Genes: JALI_2121 or MetaCyc_GJU4_229_MONOMER

31. GMP:diphosphate 5-phospho-alpha-D-ribosyltransferase (MNXR55611_i), EC 2.4.2.22, 2.4.2.7, 2.4.2.8
   guanine + 5-phosphoribosyl diphosphate <=> diphosphate(3-) + GMP(3-)  (intracellular)

32. Xanthosine-5'-phosphate:L-glutamine amido-ligase (AMP-forming) (MNXR32727_i), EC 6.3.4.1, 6.3.5.2
   H2O + 5'-xanthylate(2-) + ATP + L-glutamine zwitterion <=> 2 H(+) + diphosphate(3-) + GMP(3-) + AMP + L-glutamate  (intracellular)

33. Xanthosine-5'-phosphate:ammonia ligase (AMP-forming) (MNXR2788_i), EC 6.3.4.1, 6.3.5.2
   2 H(+) + diphosphate(3-) + GMP(3-) + AMP <=> NH4(+) + 5'-xanthylate(2-) + ATP  (intracellular)

34. Xanthosine 5'-phosphate phosphohydrolase (MNXR3872_i), EC 3.1.3.5
   H2O + 5'-xanthylate(2-) <=> xanthosine + phosphate  (intracellular)
   Genes: JALI_2121 or MetaCyc_GJU4_229_MONOMER

35. XTP pyrophosphohydrolase (MNXR3896_i), EC 3.6.1.-, 3.6.1.19
   H(+) + diphosphate(3-) + 5'-xanthylate(2-) <=> XTP(3-) + H2O  (intracellular)
   Genes: JALI_6091

36. 2'-Deoxyinosine-5'-triphosphate pyrophosphohydrolase (MNXR55792_i), EC 3.6.1.-, 3.6.1.19
   dITP + H2O <=> H(+) + diphosphate(3-) + dIMP  (intracellular)
   Genes: JALI_6091

37. AMP:diphosphate phospho-D-ribosyltransferase (MNXR54984_i), EC 2.4.2.7, 2.4.2.8
   adenine + 5-phosphoribosyl diphosphate <=> diphosphate(3-) + AMP  (intracellular)

38. ATP:ADP phosphatransferase (MNXR883_i), EC 2.4.2.12, 2.7.4.6, 3.6.4.10
   ATP + ADP <=> ATP + ADP  (intracellular)
   Genes: JALI_5031 or JALI_3291

39. ATP:AMP phosphotransferase (MNXR479_i), EC 2.7.4.3
   AMP + ATP <=> 2 ADP  (intracellular)
   Genes: JALI_1271 or MetaCyc_GJU4_132_MONOMER

40. ATP:IDP phosphotransferase (MNXR55766_i), EC 2.7.4.6
   H(+) + ATP + IDP <=> ITP(3-) + ADP  (intracellular)
   Genes: JALI_5031

41. ATP:dIDP phosphotransferase (MNXR55758_i), EC 2.7.4.6
   dIDP + ATP <=> dITP + ADP  (intracellular)
   Genes: JALI_5031

42. ATP phosphohydrolase (MNXR892_i), EC 3.6.3.6
   H2O + ATP <=> H(+) + ADP + phosphate  (intracellular)
   Genes: JALI_2991 or JALI_3001 or JALI_3011 or JALI_3021 or JALI_3031 or JALI_3051 or MetaCyc_GJU4_935_MONOMER or MetaCyc_GJU4_641_MONOMER

43. ATP:adenylylsulfate 3'-phosphotransferase (MNXR513_i), EC 2.7.1.25
   H(+) + 3'-phosphoadenosine-5'-phosphosulfate + ADP <=> adenosine 5'-phosphosulfate + ATP  (intracellular)
   Genes: JALI_7791

44. ATP:adenosine 5'-phosphotransferase (MNXR486_i), EC 2.7.1.20, 2.7.1.74
   H(+) + AMP + ADP <=> adenosine + ATP  (intracellular)
   Genes: JALI_2121

45. Adenosine 5'-monophosphate phosphohydrolase (MNXR3880_i), EC 3.1.3.1, 3.1.3.2, 3.1.3.31, 3.1.3.5, 3.1.3.6, 3.6.1.11, 3.6.1.5, 3.6.1.9
   adenosine + phosphate <=> AMP + H2O  (intracellular)
   Genes: JALI_2121 or MetaCyc_GJU4_229_MONOMER

46. Adenosine:phosphate alpha-D-ribosyltransferase (MNXR4522_i), EC 2.4.2.1, 2.4.2.28
   adenosine + phosphate <=> adenine + alpha-D-ribose 1-phosphate(2-)  (intracellular)

47. AMP phosphoribohydrolase (MNXR55044_i), EC 3.2.2.4
   adenine + D-ribose 5-phosphate <=> AMP + H2O  (intracellular)
   Genes: JALI_7561 or MetaCyc_GJU4_799_MONOMER

48. guanosine:phosphate alpha-D-ribosyltransferase (MNXR4524_i), EC 2.4.2.1, 2.4.2.15
   guanine + alpha-D-ribose 1-phosphate(2-) <=> guanosine + phosphate  (intracellular)